kegg:Carbon metabolism in Escherichia coli K-12
Subsystem of Escherichia coli str. K-12 substr. MG1655 merged with RP_model_1_1 (brsynth/rptools), a genome-scale metabolic model of Escherichia coli K-12. It holds 64 reactions and 93 genes.
The model file names no subsystems; reactions are grouped by the subsystem or pathway that their identifiers have in BiGG, VMH, KEGG or MetaCyc, so a group may be only a fragment of its pathway.

1. R3BABACC5, EC 3.1.1.31
   H2O + 6-phospho-D-glucono-1,5-lactone → H(+) + 6-phospho-D-gluconate  (cytoplasm)
   Genes: 6PGL_ECOLI

2. R2AC56194, EC 4.2.1.12
   6-phospho-D-gluconate → H2O + 2-dehydro-3-deoxy-6-phospho-D-gluconate  (cytoplasm)
   Genes: EDD_ECOLI

3. R6BE75EA, EC 4.1.2.14, 4.1.2.55
   2-dehydro-3-deoxy-6-phospho-D-gluconate → pyruvate + D-glyceraldehyde 3-phosphate  (cytoplasm)
   Genes: ALKH_ECOLI

4. R269FD9C3, EC 2.7.9.2
   H2O + pyruvate + ATP → 2 H(+) + AMP + phosphoenolpyruvate + phosphate  (cytoplasm)
   Genes: PPSA_ECOLI

5. RC978DBA, EC 2.7.1.40
   H(+) + ADP + phosphoenolpyruvate → pyruvate + ATP  (cytoplasm)
   Genes: KPYK1_ECOLI or KPYK2_ECOLI

6. R98D4EF19, EC 2.6.1.2
   2-oxoglutarate + L-alanine ⇌ pyruvate + L-glutamate  (cytoplasm)

7. RE3ABD960, EC 1.2.1.51, 1.2.4.1, 1.8.1.4, 2.3.1.12
   CoA + pyruvate + NAD(+) → NADH + CO2 + acetyl-CoA  (cytoplasm)
   Genes: DLDH_ECOLI and ODP1_ECOLI and ODP2_ECOLI

8. R1BD00C68, EC 6.4.1.2
   acetyl-CoA + ATP + hydrogencarbonate → H(+) + malonyl-CoA + ADP + phosphate  (cytoplasm)
   Genes: ACCA_ECOLI and ACCC_ECOLI and ACCD_ECOLI and BCCP_ECOLI

9. R43732CB3_1, EC 2.3.1.9
   CoA + acetoacetyl-CoA ⇌ 2 acetyl-CoA  (cytoplasm)
   Genes: ATOB_ECOLI

10. R59C3623B, EC 2.3.3.9
   H2O + acetyl-CoA + glyoxylate → H(+) + CoA + (S)-malate  (cytoplasm)
   Genes: MASY_ECOLI or MASZ_ECOLI

11. R29CE564, EC 1.1.1.299, 1.1.1.37
   H(+) + NADH + oxaloacetate ⇌ NAD(+) + (S)-malate  (cytoplasm)
   Genes: MDH_ECOLI

12. R4AB610A3, EC 1.2.1.52, 1.2.4.2, 1.8.1.4, 2.3.1.61
   CoA + 2-oxoglutarate + NAD(+) → NADH + CO2 + succinyl-CoA  (cytoplasm)
   Genes: DLDH_ECOLI and ODO1_ECOLI and ODO2_ECOLI

13. RA3DDFF9E, EC 6.2.1.5
   CoA + succinate + ATP ⇌ ADP + phosphate + succinyl-CoA  (cytoplasm)
   Genes: SUCC_ECOLI and SUCD_ECOLI

14. RD0011019, EC 5.4.99.2
   succinyl-CoA → (R)-methylmalonyl-CoA  (cytoplasm)
   Genes: SCPA_ECOLI

15. REA0C78B9, EC 5.1.99.1
   (R)-methylmalonyl-CoA ⇌ (S)-methylmalonyl-CoA  (cytoplasm)

16. R54FD492C, EC 1.1.1.284
   S-(hydroxymethyl)glutathione + NAD(+) ⇌ H(+) + NADH + S-formylglutathionate(1-)  (cytoplasm)
   Genes: FRMA_ECOLI

17. R76CB3379, EC 3.1.2.12
   H2O + S-formylglutathionate(1-) → H(+) + formate + glutathione  (cytoplasm)
   Genes: SFGH1_ECOLI or SFGH2_ECOLI

18. RDDF6DAA4, EC 4.4.1.22
   S-(hydroxymethyl)glutathione ⇌ formaldehyde + glutathione  (cytoplasm)
   Genes: none (spontaneous)

19. R841CD691, EC 1.1.1.38, 1.1.1.39
   NAD(+) + (S)-malate → NADH + CO2 + pyruvate  (cytoplasm)
   Genes: MAO1_ECOLI

20. R95BAE1CE, EC 1.2.1.12, 1.2.1.59
   H(+) + NADH + 3-phospho-D-glyceroyl phosphate ⇌ D-glyceraldehyde 3-phosphate + NAD(+) + phosphate  (cytoplasm)
   Genes: G3P1_ECOLI

21. R9FED80B1, EC 5.3.1.1
   D-glyceraldehyde 3-phosphate ⇌ dihydroxyacetone phosphate  (cytoplasm)
   Genes: TPIS_ECOLI

22. RAFECFB27, EC 4.1.2.13
   D-fructose 1,6-bisphosphate ⇌ D-glyceraldehyde 3-phosphate + dihydroxyacetone phosphate  (cytoplasm)
   Genes: ALF1_ECOLI or ALF_ECOLI or YDJI_ECOLI

23. RE0EE43EC, EC 2.2.1.1
   D-fructose 6-phosphate + D-glyceraldehyde 3-phosphate ⇌ D-xylulose 5-phosphate + D-erythrose 4-phosphate  (cytoplasm)
   Genes: TKT1_ECOLI or TKT2_ECOLI

24. R243773E7, EC 5.1.3.1
   D-ribulose 5-phosphate ⇌ D-xylulose 5-phosphate  (cytoplasm)
   Genes: RPE_ECOLI or SGCE_ECOLI

25. RD7E92D69, EC 1.1.1.95
   3-phospho-D-glycerate + NAD(+) → H(+) + NADH + 3-phosphonooxypyruvate  (cytoplasm)
   Genes: SERA_ECOLI

26. RB032AF38, EC 2.6.1.52
   3-phosphonooxypyruvate + L-glutamate → 2-oxoglutarate + O-phospho-L-serine  (cytoplasm)
   Genes: SERC_ECOLI

27. R57BBA729, EC 2.6.1.1
   2-oxoglutarate + L-aspartate ⇌ oxaloacetate + L-glutamate  (cytoplasm)
   Genes: AAT_ECOLI

28. RED1711AE, EC 4.1.1.49
   ATP + oxaloacetate → CO2 + ADP + phosphoenolpyruvate  (cytoplasm)
   Genes: PCKA_ECOLI

29. RD3DAA704, EC 4.2.1.11
   2-phospho-D-glycerate ⇌ H2O + phosphoenolpyruvate  (cytoplasm)
   Genes: ENO_ECOLI

30. RE9BEE912, EC 4.1.1.31
   CO2 + H2O + phosphoenolpyruvate → H(+) + oxaloacetate + phosphate  (cytoplasm)
   Genes: CAPP_ECOLI

31. RFA5C4F15, EC 2.3.3.1, 2.3.3.16, 2.3.3.3
   H2O + acetyl-CoA + oxaloacetate → H(+) + CoA + citrate  (cytoplasm)
   Genes: CISY_ECOLI

32. RA9996BE5, EC 1.4.1.13, 1.4.1.3, 1.4.1.4
   H(+) + NH4(+) + 2-oxoglutarate + NADPH ⇌ H2O + NADP(+) + L-glutamate  (cytoplasm)
   Genes: DHE4_ECOLI

33. R376B95D9, EC 1.1.1.40
   NADP(+) + (S)-malate → CO2 + pyruvate + NADPH  (cytoplasm)
   Genes: MAO2_ECOLI

34. R543D9FD7, EC 1.5.1.5
   (6R)-5,10-methylenetetrahydrofolate + NADP(+) ⇌ 5,10-methenyltetrahydrofolate + NADPH  (cytoplasm)
   Genes: FOLD_ECOLI

35. R96290CDA, EC 1.5.1.15, 3.5.4.9
   H(+) + (6S)-10-formyltetrahydrofolate ⇌ H2O + 5,10-methenyltetrahydrofolate  (cytoplasm)
   Genes: FOLD_ECOLI

36. RA43CA1FF, EC 1.1.1.42
   CO2 + 2-oxoglutarate + NADPH ⇌ NADP(+) + isocitrate  (cytoplasm)
   Genes: IDH_ECOLI

37. RE3198A0B, EC 1.1.1.351, 1.1.1.44
   6-phospho-D-gluconate + NADP(+) → CO2 + D-ribulose 5-phosphate + NADPH  (cytoplasm)
   Genes: 6PGD_ECOLI

38. RC196FD81, EC 4.1.3.1
   isocitrate → succinate + glyoxylate  (cytoplasm)
   Genes: ACEA_ECOLI

39. RD5D4BE96, EC 3.1.3.3
   H2O + O-phospho-L-serine → L-serine + phosphate  (cytoplasm)
   Genes: SERB_ECOLI

40. R5F46211E, EC 2.3.1.30
   CoA + O-acetyl-L-serine ⇌ acetyl-CoA + L-serine  (cytoplasm)
   Genes: CYSE_ECOLI

41. REA1C9317, EC 2.3.1.8
   CoA + acetyl phosphate ⇌ acetyl-CoA + phosphate  (cytoplasm)
   Genes: EUTD_ECOLI or PTA_ECOLI

42. R8B7D9DD0, EC 4.3.1.15, 4.3.1.17, 4.3.1.19
   L-serine → NH4(+) + pyruvate  (cytoplasm)
   Genes: SDHL_ECOLI or SDHM_ECOLI or TDCG_ECOLI or TNAA_ECOLI

43. R1D273CBA, EC 2.7.2.2
   CO2 + NH4(+) + ATP ⇌ 2 H(+) + carbamoyl phosphate + ADP  (cytoplasm)
   Genes: ARCC_ECOLI or ARCL_ECOLI or ARCM_ECOLI

44. RDE884053, EC 1.1.1.35
   (3S)-hydroxybutanoyl-CoA + NAD(+) → H(+) + NADH + acetoacetyl-CoA  (cytoplasm)
   Genes: FADB_ECOLI or FADJ_ECOLI

45. R43732CB3_2, EC 2.3.1.9
   CoA + acetoacetyl-CoA → 2 acetyl-CoA  (cytoplasm)
   Genes: FADA_ECOLI or FADI_ECOLI

46. RED78552D, EC 4.2.1.2
   H2O + fumarate ⇌ (S)-malate  (cytoplasm)
   Genes: FUMA_ECOLI or FUMB_ECOLI or FUMC_ECOLI

47. R42400B98, EC 1.3.3.6, 1.3.8.1, 1.3.8.7, 1.3.99.-, 1.3.99.3
   H(+) + butanoyl-CoA + FAD ⇌ (2E)-butenoyl-CoA + FADH2  (cytoplasm)
   Genes: FADE_ECOLI

48. R2460D271, EC 4.2.1.150, 4.2.1.17, 4.2.1.55
   H2O + (2E)-butenoyl-CoA ⇌ (3S)-hydroxybutanoyl-CoA  (cytoplasm)
   Genes: FADB_ECOLI or FADJ_ECOLI

49. R5B628301, EC 1.1.1.26, 1.1.1.29, 1.1.1.81
   H(+) + NADH + 3-hydroxypyruvate → D-glycerate + NAD(+)  (cytoplasm)
   Genes: GHRA_ECOLI or GHRB_ECOLI

50. R4ED37718, EC 2.7.1.31
   D-glycerate + ATP → H(+) + 3-phospho-D-glycerate + ADP  (cytoplasm)
   Genes: GLXK2_ECOLI

51. R435A649E, EC 5.4.2.11, 5.4.2.12
   3-phospho-D-glycerate ⇌ 2-phospho-D-glycerate  (cytoplasm)
   Genes: GPMA_ECOLI or GPMB_ECOLI or GPMI_ECOLI

52. RFDE90BF1, EC 2.7.2.3
   3-phospho-D-glycerate + ATP ⇌ 3-phospho-D-glyceroyl phosphate + ADP  (cytoplasm)
   Genes: PGK_ECOLI

53. RE5F8030E, EC 2.7.1.165, 2.7.1.31
   D-glycerate + ATP → H(+) + 2-phospho-D-glycerate + ADP  (cytoplasm)
   Genes: GLXK1_ECOLI

54. R7358338A, EC 2.7.1.178, 2.7.1.45
   ATP + 2-dehydro-3-deoxy-D-gluconate → H(+) + 2-dehydro-3-deoxy-6-phospho-D-gluconate + ADP  (cytoplasm)
   Genes: KDGK_ECOLI

55. RA0B9C5E6, EC 2.5.1.47, 2.5.1.65
   O-acetyl-L-serine + hydrogen sulfide → acetate + L-cysteine  (cytoplasm)
   Genes: CYSK_ECOLI or CYSM_ECOLI

56. R3662C7FC, EC 6.2.1.1
   CoA + acetate + ATP → diphosphate + AMP + acetyl-CoA  (cytoplasm)
   Genes: ACSA_ECOLI

57. R3E60B554, EC 2.7.2.1, 2.7.2.15
   acetate + ATP ⇌ acetyl phosphate + ADP  (cytoplasm)
   Genes: ACKA_ECOLI or PURT_ECOLI or TDCD_ECOLI

58. RB17E351B, EC 2.7.1.12
   ATP + D-gluconate → H(+) + 6-phospho-D-gluconate + ADP  (cytoplasm)
   Genes: GNTK_ECOLI or IDNK_ECOLI

59. RCF166331, EC 3.1.3.3
   H2O + O-phospho-L-serine → L-serine + phosphate  (periplasmic space)
   Genes: APHA_ECOLI

60. RCF6F5C84, EC 3.1.3.18
   H2O + 2-phosphoglycolate → glycolate + phosphate  (cytoplasm)
   Genes: GPH_ECOLI

61. RE1C0FB28, EC 1.5.1.20
   H(+) + NADH + (6R)-5,10-methylenetetrahydrofolate → (6S)-5-methyl-5,6,7,8-tetrahydrofolate + NAD(+)  (cytoplasm)
   Genes: METF_ECOLI

62. RFB293AAE, EC 1.11.1.21, 1.11.1.6
   2 H2O2 → 2 H2O + O2  (cytoplasm)
   Genes: CATE_ECOLI or KATG_ECOLI Closed in the default model.

63. R172CFD50, EC 2.7.1.11
   D-fructose 6-phosphate + ATP → H(+) + D-fructose 1,6-bisphosphate + ADP  (cytoplasm)
   Genes: PFKA_ECOLI or PFKB_ECOLI

64. R9699FFEC, EC 3.1.3.11, 3.1.3.7
   H2O + D-fructose 1,6-bisphosphate → D-fructose 6-phosphate + phosphate  (cytoplasm)
   Genes: F16PA_ECOLI or GLPX_ECOLI

Genes: PFKA_ECOLI, PFKB_ECOLI, ACCA_ECOLI, ACCC_ECOLI, ACCD_ECOLI, BCCP_ECOLI, ARCC_ECOLI, ARCL_ECOLI, ARCM_ECOLI, RPE_ECOLI, SGCE_ECOLI, FADB_ECOLI, FADJ_ECOLI, PPSA_ECOLI, MDH_ECOLI, EDD_ECOLI, ACSA_ECOLI, MAO2_ECOLI, 6PGL_ECOLI, ACKA_ECOLI, PURT_ECOLI, TDCD_ECOLI, FADE_ECOLI, GPMA_ECOLI, GPMB_ECOLI, GPMI_ECOLI, ATOB_ECOLI, FADA_ECOLI, FADI_ECOLI, DLDH_ECOLI, ODO1_ECOLI, ODO2_ECOLI, GLXK2_ECOLI, FOLD_ECOLI, FRMA_ECOLI, AAT_ECOLI, MASY_ECOLI, MASZ_ECOLI, GHRA_ECOLI, GHRB_ECOLI, CYSE_ECOLI, ALKH_ECOLI, KDGK_ECOLI, SFGH1_ECOLI, SFGH2_ECOLI, MAO1_ECOLI, SDHL_ECOLI, SDHM_ECOLI, TDCG_ECOLI, TNAA_ECOLI, G3P1_ECOLI, F16PA_ECOLI, GLPX_ECOLI, TPIS_ECOLI, CYSK_ECOLI, CYSM_ECOLI, SUCC_ECOLI, SUCD_ECOLI, IDH_ECOLI, DHE4_ECOLI, ALF1_ECOLI, ALF_ECOLI, YDJI_ECOLI, SERC_ECOLI, GNTK_ECOLI, IDNK_ECOLI, ACEA_ECOLI, KPYK1_ECOLI, KPYK2_ECOLI, APHA_ECOLI, GPH_ECOLI, SCPA_ECOLI, ENO_ECOLI, SERB_ECOLI, SERA_ECOLI, TKT1_ECOLI, TKT2_ECOLI, METF_ECOLI, 6PGD_ECOLI, ODP1_ECOLI, ODP2_ECOLI, GLXK1_ECOLI, CAPP_ECOLI, EUTD_ECOLI, PTA_ECOLI, PCKA_ECOLI, FUMA_ECOLI, FUMB_ECOLI, FUMC_ECOLI, CISY_ECOLI, CATE_ECOLI, KATG_ECOLI, PGK_ECOLI